Metabolic pathways - Caballeronia cordobensis (part 2 of 11)
KEGG pathway bue01100
Organism: Caballeronia cordobensis (Prokaryotes > Bacteria > Betaproteobacteria > Caballeronia)
Projected from a reference pathway through KEGG orthologs, so not all of it need apply to this organism.

## Citrate cycle (TCA cycle, Krebs cycle) (module M00009, complete in this genome)
(7) Succinyl-CoA <=> Succinate. ATP + Succinate + CoA <=> ADP + Orthophosphate + Succinyl-CoA (R00405, EC 6.2.1.5). Catalysed by succinyl-CoA synthetase alpha subunit: BRPE67_ACDS04470, BRPE67_BCDS14560; succinyl-CoA synthetase beta subunit: sucC (BRPE67_ACDS04460), sucC (BRPE67_BCDS14550). Alternatively: Succinyl-CoA + Acetate <=> Acetyl-CoA + Succinate (R10343, EC 2.8.3.18). Catalysed by succinyl-CoA:acetate CoA-transferase: BRPE67_BCDS12510.
(8) Succinate <=> Fumarate. Quinone + Succinate <=> Hydroquinone + Fumarate (R02164, EC 1.3.5.1). Catalysed by succinate dehydrogenase flavoprotein subunit: BRPE67_BCDS15630, BRPE67_CCDS01310; succinate dehydrogenase iron-sulfur subunit: BRPE67_BCDS15620, BRPE67_CCDS01320; succinate dehydrogenase cytochrome b subunit: BRPE67_BCDS15650, BRPE67_CCDS01290; succinate dehydrogenase membrane anchor subunit: BRPE67_BCDS15640, BRPE67_CCDS01300.
(9) Fumarate <=> (S)-Malate. (S)-Malate <=> Fumarate + H2O (R01082, EC 4.2.1.2). Catalysed by fumarate hydratase, class I: BRPE67_ACDS09400; fumarate hydratase, class II: fumC (BRPE67_ACDS20070), fumC (BRPE67_BCDS04870).
(10) (S)-Malate <=> Oxaloacetate. (S)-Malate + NAD+ <=> Oxaloacetate + NADH + H+ (R00342, EC 1.1.1.37). Catalysed by malate dehydrogenase: mdh (BRPE67_BCDS15670).

## De novo purine biosynthesis, PRPP + glutamine => IMP (module M00048, complete in this genome)
(1) 5-Phospho-alpha-D-ribose 1-diphosphate + L-Glutamine <=> 5-Phosphoribosylamine. 5-Phosphoribosylamine + Diphosphate + L-Glutamate <=> L-Glutamine + 5-Phospho-alpha-D-ribose 1-diphosphate + H2O (R01072, EC 2.4.2.14). Catalysed by amidophosphoribosyltransferase: BRPE67_BCDS15450.
(2) 5-Phosphoribosylamine <=> 5'-Phosphoribosylglycinamide. ATP + 5-Phosphoribosylamine + Glycine <=> ADP + Orthophosphate + 5'-Phosphoribosylglycinamide (R04144, EC 6.3.4.13). Catalysed by phosphoribosylamine---glycine ligase: purD (BRPE67_ACDS08330).
(3) 5'-Phosphoribosylglycinamide <=> 5'-Phosphoribosyl-N-formylglycinamide. 10-Formyltetrahydrofolate + 5'-Phosphoribosylglycinamide <=> Tetrahydrofolate + 5'-Phosphoribosyl-N-formylglycinamide (R04325, EC 2.1.2.2). Catalysed by phosphoribosylglycinamide formyltransferase 1: BRPE67_ACDS05390. Alternatively: Formate + ATP + 5'-Phosphoribosylglycinamide <=> ADP + Orthophosphate + 5'-Phosphoribosyl-N-formylglycinamide (R06974, EC 6.3.1.21). Catalysed by phosphoribosylglycinamide formyltransferase 2: purT (BRPE67_ACDS08160).
(4) 5'-Phosphoribosyl-N-formylglycinamide <=> 2-(Formamido)-N1-(5'-phosphoribosyl)acetamidine. ATP + 5'-Phosphoribosyl-N-formylglycinamide + L-Glutamine + H2O <=> ADP + Orthophosphate + 2-(Formamido)-N1-(5'-phosphoribosyl)acetamidine + L-Glutamate (R04463, EC 6.3.5.3). Catalysed by phosphoribosylformylglycinamidine synthase: purL (BRPE67_ACDS12670).
(5) 2-(Formamido)-N1-(5'-phosphoribosyl)acetamidine <=> Aminoimidazole ribotide. ATP + 2-(Formamido)-N1-(5'-phosphoribosyl)acetamidine <=> ADP + Orthophosphate + Aminoimidazole ribotide (R04208, EC 6.3.3.1). Catalysed by phosphoribosylformylglycinamidine cyclo-ligase: purM (BRPE67_ACDS04240).
(6) Aminoimidazole ribotide <=> 5-Carboxyamino-1-(5-phospho-D-ribosyl)imidazole. ATP + Aminoimidazole ribotide + HCO3- <=> ADP + Orthophosphate + 5-Carboxyamino-1-(5-phospho-D-ribosyl)imidazole (R07404, EC 6.3.4.18). Catalysed by 5-(carboxyamino)imidazole ribonucleotide synthase: BRPE67_ACDS04660.
(7) 5-Carboxyamino-1-(5-phospho-D-ribosyl)imidazole <=> 1-(5-Phospho-D-ribosyl)-5-amino-4-imidazolecarboxylate (R07405, EC 5.4.99.18). Catalysed by 5-(carboxyamino)imidazole ribonucleotide mutase: BRPE67_ACDS04650.
(8) 1-(5-Phospho-D-ribosyl)-5-amino-4-imidazolecarboxylate <=> 1-(5'-Phosphoribosyl)-5-amino-4-(N-succinocarboxamide)-imidazole. ATP + 1-(5-Phospho-D-ribosyl)-5-amino-4-imidazolecarboxylate + L-Aspartate <=> ADP + Orthophosphate + 1-(5'-Phosphoribosyl)-5-amino-4-(N-succinocarboxamide)-imidazole (R04591, EC 6.3.2.6). Catalysed by phosphoribosylaminoimidazole-succinocarboxamide synthase: purC (BRPE67_ACDS04640).
(9) 1-(5'-Phosphoribosyl)-5-amino-4-(N-succinocarboxamide)-imidazole <=> 1-(5'-Phosphoribosyl)-5-amino-4-imidazolecarboxamide. 1-(5'-Phosphoribosyl)-5-amino-4-(N-succinocarboxamide)-imidazole <=> Fumarate + 1-(5'-Phosphoribosyl)-5-amino-4-imidazolecarboxamide (R04559, EC 4.3.2.2). Catalysed by adenylosuccinate lyase: BRPE67_ACDS22650.
(10) 1-(5'-Phosphoribosyl)-5-amino-4-imidazolecarboxamide <=> 1-(5'-Phosphoribosyl)-5-formamido-4-imidazolecarboxamide. 10-Formyltetrahydrofolate + 1-(5'-Phosphoribosyl)-5-amino-4-imidazolecarboxamide <=> Tetrahydrofolate + 1-(5'-Phosphoribosyl)-5-formamido-4-imidazolecarboxamide (R04560, EC 2.1.2.3). Catalysed by phosphoribosylaminoimidazolecarboxamide formyltransferase / IMP cyclohydrolase: purH (BRPE67_ACDS03280).
(11) 1-(5'-Phosphoribosyl)-5-formamido-4-imidazolecarboxamide <=> IMP. IMP + H2O <=> 1-(5'-Phosphoribosyl)-5-formamido-4-imidazolecarboxamide (R01127, EC 3.5.4.10). Catalysed by phosphoribosylaminoimidazolecarboxamide formyltransferase / IMP cyclohydrolase: purH.

## Pentose phosphate pathway (Pentose phosphate cycle) (module M00004, complete in this genome)
(1) beta-D-Glucose 6-phosphate <=> D-Glucono-1,5-lactone 6-phosphate. beta-D-Glucose 6-phosphate + NADP+ <=> D-Glucono-1,5-lactone 6-phosphate + NADPH + H+ (R02736, EC 1.1.1.363, 1.1.1.49). Catalysed by glucose-6-phosphate 1-dehydrogenase: BRPE67_ACDS07170, BRPE67_BCDS00430, BRPE67_BCDS09650. Alternatively: beta-D-Glucose 6-phosphate + NAD+ <=> D-Glucono-1,5-lactone 6-phosphate + NADH + H+ (R10907, EC 1.1.1.363). Catalysed by glucose-6-phosphate 1-dehydrogenase: BRPE67_ACDS07170, BRPE67_BCDS00430, BRPE67_BCDS09650.
(2) D-Glucono-1,5-lactone 6-phosphate <=> 6-Phospho-D-gluconate. D-Glucono-1,5-lactone 6-phosphate + H2O <=> 6-Phospho-D-gluconate (R02035, EC 3.1.1.31). Catalysed by 6-phosphogluconolactonase: BRPE67_ACDS07180; 6-phosphogluconolactonase: BRPE67_ACDS08110, BRPE67_CCDS13460.
(3) 6-Phospho-D-gluconate <=> D-Ribulose 5-phosphate. 6-Phospho-D-gluconate + NADP+ <=> D-Ribulose 5-phosphate + CO2 + NADPH + H+ (R01528, EC 1.1.1.44). Catalysed by 6-phosphogluconate dehydrogenase: BRPE67_ACDS11890, BRPE67_BCDS15910. Alternatively: 6-Phospho-D-gluconate + NAD+ <=> D-Ribulose 5-phosphate + CO2 + NADH + H+ (R10221, EC 1.1.1.343). Catalysed by 6-phosphogluconate dehydrogenase: BRPE67_ACDS11890, BRPE67_BCDS15910.
(4) D-Ribulose 5-phosphate <=> D-Xylulose 5-phosphate. Reaction R01529 (BRPE67_ACDS23890), as in step 13 of module M00165.
(5) From the product of step 3: D-Ribulose 5-phosphate <=> D-Ribose 5-phosphate. Reaction R01056 (rpiA), as in step 12 of module M00165.
(6) D-Ribose 5-phosphate + D-Xylulose 5-phosphate <=> Sedoheptulose 7-phosphate + D-Glyceraldehyde 3-phosphate. Reaction R01641 (BRPE67_ACDS11880, BRPE67_ACDS22870, BRPE67_BCDS01320, BRPE67_CCDS04730, BRPE67_CCDS04770, BRPE67_CCDS04780, BRPE67_DCDS09360, BRPE67_DCDS09370), as in step 11 of module M00165.
(7) Sedoheptulose 7-phosphate + D-Glyceraldehyde 3-phosphate <=> D-Erythrose 4-phosphate + D-Fructose 6-phosphate. Reaction R08575 (tal), as in step 9 of module M00165.
(8) D-Erythrose 4-phosphate + D-Xylulose 5-phosphate <=> D-Fructose 6-phosphate + D-Glyceraldehyde 3-phosphate. Reaction R01067 (BRPE67_ACDS11880, BRPE67_ACDS22870, BRPE67_BCDS01320, BRPE67_CCDS04730, BRPE67_CCDS04770, BRPE67_CCDS04780, BRPE67_DCDS09360, BRPE67_DCDS09370), as in step 7 of module M00165.
(9) D-Fructose 6-phosphate <=> alpha-D-Glucose 6-phosphate. alpha-D-Glucose 6-phosphate <=> D-Fructose 6-phosphate (R13199, EC 5.3.1.9). Catalysed by glucose-6-phosphate isomerase: pgi (BRPE67_ACDS12640).
(10) alpha-D-Glucose 6-phosphate <=> beta-D-Glucose 6-phosphate (R02739, EC 5.3.1.9). Catalysed by glucose-6-phosphate isomerase: pgi.

## Valine/isoleucine biosynthesis, pyruvate => valine / 2-oxobutanoate => isoleucine (module M00019, complete in this genome)
(1) Pyruvate <=> (S)-2-Acetolactate. (S)-2-Acetolactate + CO2 <=> 2 Pyruvate (R00226, EC 2.2.1.6). Catalysed by acetolactate synthase I/II/III large subunit: BRPE67_ACDS18350, BRPE67_ACDS26850, BRPE67_BCDS04470, BRPE67_CCDS00800, BRPE67_CCDS04320, BRPE67_CCDS04560; acetolactate synthase I/III small subunit: ilvH (BRPE67_ACDS18340).
(2) (S)-2-Acetolactate <=> 3-Hydroxy-3-methyl-2-oxobutanoic acid (R05071, EC 1.1.1.86). Catalysed by ketol-acid reductoisomerase: ilvC (BRPE67_ACDS18330).
(3) 3-Hydroxy-3-methyl-2-oxobutanoic acid => (R)-2,3-Dihydroxy-3-methylbutanoate. (R)-2,3-Dihydroxy-3-methylbutanoate + NADP+ <=> 3-Hydroxy-3-methyl-2-oxobutanoic acid + NADPH + H+ (R04440, EC 1.1.1.86). Catalysed by ketol-acid reductoisomerase: ilvC.
  Alternative to steps 2-3: (S)-2-Acetolactate => (R)-2,3-Dihydroxy-3-methylbutanoate. (R)-2,3-Dihydroxy-3-methylbutanoate + NADP+ <=> (S)-2-Acetolactate + NADPH + H+ (R04439, EC 1.1.1.86). Catalysed by ketol-acid reductoisomerase: ilvC.
(4) (R)-2,3-Dihydroxy-3-methylbutanoate <=> 3-Methyl-2-oxobutanoic acid. (R)-2,3-Dihydroxy-3-methylbutanoate <=> 3-Methyl-2-oxobutanoic acid + H2O (R04441, EC 4.2.1.9). Catalysed by dihydroxy-acid dehydratase: ilvD (BRPE67_ACDS05830), ilvD (BRPE67_CCDS01350).
(5) 3-Methyl-2-oxobutanoic acid <=> L-Valine. L-Valine + 2-Oxoglutarate <=> 3-Methyl-2-oxobutanoic acid + L-Glutamate (R01214, EC 2.6.1.42). Catalysed by branched-chain amino acid aminotransferase: BRPE67_ACDS04580, BRPE67_ACDS13200.
(6) New starting compound: 2-Oxobutanoate <=> (S)-2-Aceto-2-hydroxybutanoate. Pyruvate + 2-Oxobutanoate <=> (S)-2-Aceto-2-hydroxybutanoate + CO2 (R08648, EC 2.2.1.6). Catalysed by acetolactate synthase I/II/III large subunit: BRPE67_ACDS18350, BRPE67_ACDS26850, BRPE67_BCDS04470, BRPE67_CCDS00800, BRPE67_CCDS04320, BRPE67_CCDS04560; acetolactate synthase I/III small subunit: ilvH.
(7) (S)-2-Aceto-2-hydroxybutanoate <=> (R)-3-Hydroxy-3-methyl-2-oxopentanoate (R05069, EC 1.1.1.86). Catalysed by ketol-acid reductoisomerase: ilvC.
(8) (R)-3-Hydroxy-3-methyl-2-oxopentanoate => (R)-2,3-Dihydroxy-3-methylpentanoate. (R)-2,3-Dihydroxy-3-methylpentanoate + NADP+ <=> (R)-3-Hydroxy-3-methyl-2-oxopentanoate + NADPH + H+ (R05068, EC 1.1.1.86). Catalysed by ketol-acid reductoisomerase: ilvC.
(9) (R)-2,3-Dihydroxy-3-methylpentanoate <=> (S)-3-Methyl-2-oxopentanoic acid. (R)-2,3-Dihydroxy-3-methylpentanoate <=> (S)-3-Methyl-2-oxopentanoic acid + H2O (R05070, EC 4.2.1.9). Catalysed by dihydroxy-acid dehydratase: ilvD.
(10) (S)-3-Methyl-2-oxopentanoic acid <=> L-Isoleucine. L-Isoleucine + 2-Oxoglutarate <=> (S)-3-Methyl-2-oxopentanoic acid + L-Glutamate (R02199, EC 2.6.1.42). Catalysed by branched-chain amino acid aminotransferase: BRPE67_ACDS04580, BRPE67_ACDS13200.

## Heme biosynthesis, plants and bacteria, glutamate => heme (module M00121, complete in this genome)
(1) L-Glutamate <=> L-Glutamyl-tRNA(Glu). tRNA(Glu) + L-Glutamate + ATP <=> L-Glutamyl-tRNA(Glu) + Diphosphate + AMP (R05578, EC 6.1.1.17). Catalysed by glutamyl-tRNA synthetase: gltX (BRPE67_ACDS16910).
(2) L-Glutamyl-tRNA(Glu) <=> (S)-4-Amino-5-oxopentanoate. L-Glutamyl-tRNA(Glu) + NADPH + H+ <=> (S)-4-Amino-5-oxopentanoate + tRNA(Glu) + NADP+ (R04109, EC 1.2.1.70). Catalysed by glutamyl-tRNA reductase: hemA (BRPE67_ACDS24100).
(3) (S)-4-Amino-5-oxopentanoate <=> 5-Aminolevulinate. 5-Aminolevulinate <=> (S)-4-Amino-5-oxopentanoate (R02272, EC 5.4.3.8). Catalysed by glutamate-1-semialdehyde 2,1-aminomutase: hemL (BRPE67_ACDS07090), BRPE67_CCDS08260.
(4) 5-Aminolevulinate <=> Porphobilinogen. 2 5-Aminolevulinate <=> Porphobilinogen + 2 H2O (R00036, EC 4.2.1.24). Catalysed by porphobilinogen synthase: BRPE67_ACDS24970.
(5) Porphobilinogen <=> Hydroxymethylbilane. 4 Porphobilinogen + H2O <=> Hydroxymethylbilane + 4 Ammonia (R00084, EC 2.5.1.61). Catalysed by hydroxymethylbilane synthase: hemC (BRPE67_ACDS06230).
(6) Hydroxymethylbilane <=> Uroporphyrinogen III. Hydroxymethylbilane <=> Uroporphyrinogen III + H2O (R03165, EC 4.2.1.75). Catalysed by uroporphyrinogen III methyltransferase / synthase: BRPE67_ACDS06240.
(7) Uroporphyrinogen III <=> Coproporphyrinogen III. Uroporphyrinogen III <=> Coproporphyrinogen III + 4 CO2 (R03197, EC 4.1.1.37). Catalysed by uroporphyrinogen decarboxylase: hemE (BRPE67_ACDS26930).
(8) Coproporphyrinogen III <=> Protoporphyrinogen IX. Coproporphyrinogen III + Oxygen <=> Protoporphyrinogen IX + 2 CO2 + 2 H2O (R03220, EC 1.3.3.3). Catalysed by coproporphyrinogen III oxidase: hemF (BRPE67_ACDS08320). Alternatively: Coproporphyrinogen III + 2 S-Adenosyl-L-methionine <=> Protoporphyrinogen IX + 2 CO2 + 2 L-Methionine + 2 5'-Deoxyadenosine (R06895, EC 1.3.98.3). Catalysed by oxygen-independent coproporphyrinogen III oxidase: BRPE67_ACDS06870.
(9) Protoporphyrinogen IX <=> Protoporphyrin. Protoporphyrinogen IX + 3 Acceptor <=> Protoporphyrin + 3 Reduced acceptor (R12605, EC 1.3.99.-). Catalysed by protoporphyrinogen IX oxidase: BRPE67_ACDS22720.
(10) Protoporphyrin <=> Heme. Protoporphyrin + Fe2+ <=> Heme + 2 H+ (R00310, EC 4.98.1.1). Catalysed by protoporphyrin/coproporphyrin ferrochelatase: hemH (BRPE67_ACDS03760).

## Lysine biosynthesis, succinyl-DAP pathway, aspartate => lysine (module M00016, complete in this genome)
(1) L-Aspartate <=> 4-Phospho-L-aspartate. ATP + L-Aspartate <=> ADP + 4-Phospho-L-aspartate (R00480, EC 2.7.2.4). Catalysed by aspartate kinase: BRPE67_ACDS17780.
(2) 4-Phospho-L-aspartate <=> L-Aspartate 4-semialdehyde. L-Aspartate 4-semialdehyde + Orthophosphate + NADP+ <=> 4-Phospho-L-aspartate + NADPH + H+ (R02291, EC 1.2.1.11). Catalysed by aspartate-semialdehyde dehydrogenase: asd (BRPE67_BCDS15560).
(3) L-Aspartate 4-semialdehyde <=> (2S,4S)-4-Hydroxy-2,3,4,5-tetrahydrodipicolinate. L-Aspartate 4-semialdehyde + Pyruvate <=> (2S,4S)-4-Hydroxy-2,3,4,5-tetrahydrodipicolinate + H2O (R10147, EC 4.3.3.7). Catalysed by 4-hydroxy-tetrahydrodipicolinate synthase: dapA (BRPE67_ACDS17990), BRPE67_BCDS01650, BRPE67_BCDS03830, BRPE67_BCDS04940, BRPE67_CCDS05940, BRPE67_CCDS08330, BRPE67_CCDS09660, BRPE67_DCDS01600, BRPE67_DCDS08440.
(4) (2S,4S)-4-Hydroxy-2,3,4,5-tetrahydrodipicolinate <=> 2,3,4,5-Tetrahydrodipicolinate. 2,3,4,5-Tetrahydrodipicolinate + NAD+ + H2O <=> (2S,4S)-4-Hydroxy-2,3,4,5-tetrahydrodipicolinate + NADH + H+ (R04198, EC 1.17.1.8). Catalysed by 4-hydroxy-tetrahydrodipicolinate reductase: dapB (BRPE67_ACDS22790). Alternatively: 2,3,4,5-Tetrahydrodipicolinate + NADP+ + H2O <=> (2S,4S)-4-Hydroxy-2,3,4,5-tetrahydrodipicolinate + NADPH + H+ (R04199, EC 1.17.1.8). Catalysed by 4-hydroxy-tetrahydrodipicolinate reductase: dapB.
(5) 2,3,4,5-Tetrahydrodipicolinate <=> N-Succinyl-2-L-amino-6-oxoheptanedioate. Succinyl-CoA + 2,3,4,5-Tetrahydrodipicolinate + H2O <=> CoA + N-Succinyl-2-L-amino-6-oxoheptanedioate (R04365, EC 2.3.1.117). Catalysed by 2,3,4,5-tetrahydropyridine-2,6-dicarboxylate N-succinyltransferase: dapD (BRPE67_ACDS10820).
(6) N-Succinyl-2-L-amino-6-oxoheptanedioate <=> N-Succinyl-LL-2,6-diaminoheptanedioate. N-Succinyl-LL-2,6-diaminoheptanedioate + 2-Oxoglutarate <=> N-Succinyl-2-L-amino-6-oxoheptanedioate + L-Glutamate (R04475, EC 2.6.1.17). Catalysed by acetylornithine/N-succinyldiaminopimelate aminotransferase: argD (BRPE67_ACDS05570); N-succinyldiaminopimelate aminotransferase: BRPE67_ACDS10830.
(7) N-Succinyl-LL-2,6-diaminoheptanedioate <=> LL-2,6-Diaminoheptanedioate. N-Succinyl-LL-2,6-diaminoheptanedioate + H2O <=> Succinate + LL-2,6-Diaminoheptanedioate (R02734, EC 3.5.1.18). Catalysed by succinyl-diaminopimelate desuccinylase: dapE (BRPE67_ACDS10800), BRPE67_CCDS08110.
(8) LL-2,6-Diaminoheptanedioate <=> meso-2,6-Diaminoheptanedioate (R02735, EC 5.1.1.7). Catalysed by diaminopimelate epimerase: dapF (BRPE67_ACDS27670).
(9) meso-2,6-Diaminoheptanedioate <=> L-Lysine. meso-2,6-Diaminoheptanedioate <=> L-Lysine + CO2 (R00451, EC 4.1.1.20). Catalysed by diaminopimelate decarboxylase: lysA (BRPE67_ACDS24900).

## Cobalamin biosynthesis, cobyrinate a,c-diamide => cobalamin (module M00122, complete in this genome)
(1) Cob(II)yrinate a,c diamide <=> Adenosyl cobyrinate a,c diamide. 2 ATP + 2 Cob(II)yrinate a,c diamide + [Reduced NADPH---hemoprotein reductase] <=> 2 Triphosphate + 2 Adenosyl cobyrinate a,c diamide + [Oxidized NADPH---hemoprotein reductase] (R12184, EC 2.5.1.17). Catalysed by cob(I)alamin adenosyltransferase: BRPE67_ACDS03660; cob(I)alamin adenosyltransferase: BRPE67_BCDS06640.
(2) Adenosyl cobyrinate a,c diamide <=> Adenosyl cobyrinate hexaamide. Adenosyl cobyrinate a,c diamide + 4 L-Glutamine + 4 ATP + 4 H2O <=> Adenosyl cobyrinate hexaamide + 4 L-Glutamate + 4 Orthophosphate + 4 ADP (R05225, EC 6.3.5.10). Catalysed by adenosylcobyric acid synthase: cobQ (BRPE67_ACDS06000).
(3) Adenosyl cobyrinate hexaamide <=> Adenosyl cobinamide. ATP + Adenosyl cobyrinate hexaamide + (R)-1-Aminopropan-2-ol <=> ADP + Orthophosphate + Adenosyl cobinamide (R07302, EC 6.3.1.10). Catalysed by cobalamin biosynthesis protein CobC: BRPE67_ACDS05970; adenosylcobinamide-phosphate synthase: cobD (BRPE67_ACDS05980), cobD (BRPE67_ACDS20220).
(4) Adenosyl cobinamide <=> Adenosyl cobinamide phosphate. Adenosyl cobinamide + ATP <=> Adenosyl cobinamide phosphate + ADP (R05221, EC 2.7.1.156). Catalysed by adenosylcobinamide kinase / adenosylcobinamide-phosphate guanylyltransferase: BRPE67_ACDS05990. Alternatively: Adenosyl cobinamide + GTP <=> Adenosyl cobinamide phosphate + GDP (R06558, EC 2.7.1.156). Catalysed by adenosylcobinamide kinase / adenosylcobinamide-phosphate guanylyltransferase: BRPE67_ACDS05990.
  Alternative to steps 3-4: Adenosyl cobyrinate hexaamide <=> Adenosyl cobinamide phosphate. Adenosyl cobyrinate hexaamide + D-1-Aminopropan-2-ol O-phosphate + ATP <=> Adenosyl cobinamide phosphate + ADP + Orthophosphate (R06529, EC 6.3.1.10). Catalysed by cobalamin biosynthesis protein CobC: BRPE67_ACDS05970; adenosylcobinamide-phosphate synthase: cobD.
(5) Adenosyl cobinamide phosphate <=> Adenosine-GDP-cobinamide. Adenosyl cobinamide phosphate + GTP <=> Adenosine-GDP-cobinamide + Diphosphate (R05222, EC 2.7.7.62). Catalysed by adenosylcobinamide kinase / adenosylcobinamide-phosphate guanylyltransferase: BRPE67_ACDS05990.
(6) New starting compound: Dimethylbenzimidazole <=> N1-(5-Phospho-alpha-D-ribosyl)-5,6-dimethylbenzimidazole. Nicotinate D-ribonucleotide + Dimethylbenzimidazole <=> Nicotinate + N1-(5-Phospho-alpha-D-ribosyl)-5,6-dimethylbenzimidazole + H+ (R04148, EC 2.4.2.21). Catalysed by nicotinate-nucleotide--dimethylbenzimidazole phosphoribosyltransferase: cobT (BRPE67_ACDS05930).
(7) N1-(5-Phospho-alpha-D-ribosyl)-5,6-dimethylbenzimidazole <=> alpha-Ribazole. N1-(5-Phospho-alpha-D-ribosyl)-5,6-dimethylbenzimidazole + H2O <=> alpha-Ribazole + Orthophosphate (R04594, EC 3.1.3.73). Catalysed by alpha-ribazole phosphatase: BRPE67_ACDS05950.
(8) Adenosine-GDP-cobinamide + alpha-Ribazole <=> Cobamide coenzyme. Cobamide coenzyme + GMP <=> Adenosine-GDP-cobinamide + alpha-Ribazole (R05223, EC 2.7.8.26). Catalysed by adenosylcobinamide-GDP ribazoletransferase: cobS (BRPE67_ACDS05940).

## Histidine biosynthesis, PRPP => histidine (module M00026, complete in this genome)
(1) 5-Phospho-alpha-D-ribose 1-diphosphate <=> 1-(5-Phospho-D-ribosyl)-ATP. 1-(5-Phospho-D-ribosyl)-ATP + Diphosphate <=> ATP + 5-Phospho-alpha-D-ribose 1-diphosphate (R01071, EC 2.4.2.17). Catalysed by ATP phosphoribosyltransferase: hisG (BRPE67_ACDS24540); ATP phosphoribosyltransferase regulatory subunit: hisZ (BRPE67_ACDS15840).
(2) 1-(5-Phospho-D-ribosyl)-ATP <=> Phosphoribosyl-AMP. 1-(5-Phospho-D-ribosyl)-ATP + H2O <=> Phosphoribosyl-AMP + Diphosphate (R04035, EC 3.6.1.31). Catalysed by phosphoribosyl-ATP pyrophosphohydrolase: hisE (BRPE67_ACDS24450).
(3) Phosphoribosyl-AMP <=> 5-(5-Phospho-D-ribosylaminoformimino)-1-(5-phosphoribosyl)-imidazole-4-carboxamide. Phosphoribosyl-AMP + H2O <=> 5-(5-Phospho-D-ribosylaminoformimino)-1-(5-phosphoribosyl)-imidazole-4-carboxamide (R04037, EC 3.5.4.19). Catalysed by phosphoribosyl-AMP cyclohydrolase: hisI (BRPE67_ACDS24460).
(4) 5-(5-Phospho-D-ribosylaminoformimino)-1-(5-phosphoribosyl)-imidazole-4-carboxamide <=> N-(5'-Phospho-D-1'-ribulosylformimino)-5-amino-1-(5''-phospho-D-ribosyl)-4-imidazolecarboxamide (R04640, EC 5.3.1.16). Catalysed by phosphoribosylformimino-5-aminoimidazole carboxamide ribotide isomerase: hisA (BRPE67_ACDS24480), BRPE67_BCDS01210.
(5) N-(5'-Phospho-D-1'-ribulosylformimino)-5-amino-1-(5''-phospho-D-ribosyl)-4-imidazolecarboxamide <=> D-erythro-1-(Imidazol-4-yl)glycerol 3-phosphate. N-(5'-Phospho-D-1'-ribulosylformimino)-5-amino-1-(5''-phospho-D-ribosyl)-4-imidazolecarboxamide + L-Glutamine <=> D-erythro-1-(Imidazol-4-yl)glycerol 3-phosphate + 1-(5'-Phosphoribosyl)-5-amino-4-imidazolecarboxamide + L-Glutamate (R04558, EC 4.3.2.10). Catalysed by imidazole glycerol-phosphate synthase subunit HisF: hisF (BRPE67_ACDS24470); imidazole glycerol-phosphate synthase subunit HisH: hisH (BRPE67_ACDS24490).
(6) D-erythro-1-(Imidazol-4-yl)glycerol 3-phosphate <=> 3-(Imidazol-4-yl)-2-oxopropyl phosphate. D-erythro-1-(Imidazol-4-yl)glycerol 3-phosphate <=> 3-(Imidazol-4-yl)-2-oxopropyl phosphate + H2O (R03457, EC 4.2.1.19). Catalysed by imidazoleglycerol-phosphate dehydratase: hisB (BRPE67_ACDS24510).
(7) 3-(Imidazol-4-yl)-2-oxopropyl phosphate <=> L-Histidinol phosphate. L-Histidinol phosphate + 2-Oxoglutarate <=> 3-(Imidazol-4-yl)-2-oxopropyl phosphate + L-Glutamate (R03243, EC 2.6.1.9). Catalysed by histidinol-phosphate aminotransferase: hisC (BRPE67_ACDS02330), hisC (BRPE67_ACDS24520), hisC (BRPE67_DCDS06520).
(8) L-Histidinol phosphate <=> L-Histidinol. Reaction R03013. No gene is listed for this step.
(9) L-Histidinol <=> L-Histidinal. L-Histidinol + NAD+ <=> L-Histidinal + NADH + H+ (R03012, EC 1.1.1.23). Catalysed by histidinol dehydrogenase: hisD (BRPE67_ACDS24530).
(10) L-Histidinal <=> L-Histidine. L-Histidinal + H2O + NAD+ <=> L-Histidine + NADH + H+ (R01163, EC 1.1.1.23). Catalysed by histidinol dehydrogenase: hisD.

## Gluconeogenesis, oxaloacetate => fructose-6P (module M00003, complete in this genome)
(1) Oxaloacetate <=> Phosphoenolpyruvate. GTP + Oxaloacetate <=> GDP + Phosphoenolpyruvate + CO2 (R00431, EC 4.1.1.32). Catalysed by phosphoenolpyruvate carboxykinase (GTP): pckG (BRPE67_ACDS00200). Alternatively: ITP + Oxaloacetate <=> IDP + Phosphoenolpyruvate + CO2 (R00726, EC 4.1.1.32). Catalysed by phosphoenolpyruvate carboxykinase (GTP): pckG.
(2) Phosphoenolpyruvate <=> 2-Phospho-D-glycerate. 2-Phospho-D-glycerate <=> Phosphoenolpyruvate + H2O (R00658, EC 4.2.1.11). Catalysed by enolase 1/2/3: eno (BRPE67_ACDS18110), eno (BRPE67_BCDS10780), eno (BRPE67_CCDS05900).
(3) 2-Phospho-D-glycerate <=> 3-Phospho-D-glycerate (R01518, EC 5.4.2.11). Catalysed by 2,3-bisphosphoglycerate-dependent phosphoglycerate mutase: gpmA (BRPE67_ACDS01910); 2,3-bisphosphoglycerate-dependent phosphoglycerate mutase: BRPE67_ACDS03240.
(4) 3-Phospho-D-glycerate <=> 3-Phospho-D-glyceroyl phosphate. Reaction R01512 (pgk), as in step 2 of module M00165.
(5) 3-Phospho-D-glyceroyl phosphate <=> D-Glyceraldehyde 3-phosphate. Reaction R01061 (BRPE67_ACDS22860), as in step 3 of module M00165.
(6) D-Glyceraldehyde 3-phosphate <=> Glycerone phosphate. Reaction R01015 (tpiA), as in step 4 of module M00165.
(7) Glycerone phosphate + D-Glyceraldehyde 3-phosphate <=> D-Fructose 1,6-bisphosphate. Reaction R01068 (BRPE67_DCDS11950, BRPE67_ACDS04630, BRPE67_BCDS01330), as in step 5 of module M00165.
(8) D-Fructose 1,6-bisphosphate <=> D-Fructose 6-phosphate. Reaction R00762 (fbp), as in step 6 of module M00165.

## Ubiquinone biosynthesis, prokaryotes, chorismate (+ polyprenyl-PP) => ubiquinol (module M00117, complete in this genome)
(1) Chorismate <=> 4-Hydroxybenzoate. 4-Hydroxybenzoate + Pyruvate <=> Chorismate (R01302, EC 4.1.3.40). Catalysed by chorismate lyase: ubiC (BRPE67_ACDS07880); chorismate lyase / 3-hydroxybenzoate synthase: BRPE67_CCDS01610.
(2) 4-Hydroxybenzoate + all-trans-Polyprenyl diphosphate <=> 4-Hydroxy-3-polyprenylbenzoate. all-trans-Polyprenyl diphosphate + 4-Hydroxybenzoate <=> 4-Hydroxy-3-polyprenylbenzoate + Diphosphate (R05000, EC 2.5.1.39). Catalysed by 4-hydroxybenzoate polyprenyltransferase: ubiA (BRPE67_ACDS03590).
(3) 4-Hydroxy-3-polyprenylbenzoate <=> 2-Polyprenylphenol. 2-Polyprenylphenol + CO2 <=> 4-Hydroxy-3-polyprenylbenzoate (R04985, EC 4.1.1.98). Catalysed by 4-hydroxy-3-polyprenylbenzoate decarboxylase: BRPE67_ACDS06990; flavin prenyltransferase: BRPE67_ACDS24140, BRPE67_CCDS09100, BRPE67_CCDS13140, BRPE67_DCDS06930.
(4) 2-Polyprenylphenol <=> 2-Polyprenyl-6-hydroxyphenol. 2-Polyprenylphenol + NADPH + H+ + Oxygen <=> 2-Polyprenyl-6-hydroxyphenol + NADP+ + H2O (R08768, EC 1.14.13.240). Catalysed by 2-polyprenylphenol 6-hydroxylase: BRPE67_ACDS24000.
(5) 2-Polyprenyl-6-hydroxyphenol <=> 2-Polyprenyl-6-methoxyphenol. 2-Polyprenyl-6-hydroxyphenol + S-Adenosyl-L-methionine <=> 2-Polyprenyl-6-methoxyphenol + S-Adenosyl-L-homocysteine (R08769, EC 2.1.1.222). Catalysed by 2-polyprenyl-6-hydroxyphenyl methylase / 3-demethylubiquinone-9 3-methyltransferase: ubiG (BRPE67_ACDS20580).
(6) 2-Polyprenyl-6-methoxyphenol <=> 2-Methoxy-6-all-trans-polyprenyl-1,4-benzoquinol. 2-Polyprenyl-6-methoxyphenol + Oxygen <=> 2-Methoxy-6-all-trans-polyprenyl-1,4-benzoquinol + H2O (R12658, EC 1.14.13.-). Catalysed by 2-octaprenyl-6-methoxyphenol hydroxylase: BRPE67_ACDS03310.
(7) 2-Methoxy-6-all-trans-polyprenyl-1,4-benzoquinol <=> 5-Methoxy-2-methyl-3-(all-trans-polyprenyl)benzene-1,4-diol. S-Adenosyl-L-methionine + 2-Methoxy-6-all-trans-polyprenyl-1,4-benzoquinol <=> S-Adenosyl-L-homocysteine + 5-Methoxy-2-methyl-3-(all-trans-polyprenyl)benzene-1,4-diol (R09737, EC 2.1.1.201). Catalysed by demethylmenaquinone methyltransferase / 2-methoxy-6-polyprenyl-1,4-benzoquinol methylase: ubiE (BRPE67_ACDS02860), BRPE67_DCDS06150.
(8) 5-Methoxy-2-methyl-3-(all-trans-polyprenyl)benzene-1,4-diol <=> 3-Demethylubiquinol. 5-Methoxy-2-methyl-3-(all-trans-polyprenyl)benzene-1,4-diol + Reduced acceptor + Oxygen <=> 3-Demethylubiquinol + Acceptor + H2O (R12067, EC 1.14.99.60). Catalysed by 3-demethoxyubiquinol 3-hydroxylase: coq7 (BRPE67_ACDS23750).
(9) 3-Demethylubiquinol <=> Ubiquinol. S-Adenosyl-L-methionine + 3-Demethylubiquinol <=> S-Adenosyl-L-homocysteine + Ubiquinol (R12657, EC 2.1.1.64). Catalysed by 2-polyprenyl-6-hydroxyphenyl methylase / 3-demethylubiquinone-9 3-methyltransferase: ubiG.

## Deoxyribonucleotide biosynthesis, ADP/GDP/CDP/UDP => dATP/dGTP/dCTP/dUTP (module M00053, complete in this genome)
(1) ADP <=> dADP. dADP + Thioredoxin disulfide + H2O <=> Thioredoxin + ADP (R02017, EC 1.17.4.1). Catalysed by ribonucleoside-diphosphate reductase alpha chain: BRPE67_ACDS23270, BRPE67_BCDS06440; ribonucleoside-diphosphate reductase beta chain: BRPE67_ACDS23240.
(2) dADP <=> dATP. ATP + dADP <=> ADP + dATP (R01137, EC 2.7.4.6). Catalysed by nucleoside-diphosphate kinase: ndk (BRPE67_ACDS15970).
(3) New starting compound: GDP <=> dGDP. dGDP + Thioredoxin disulfide + H2O <=> GDP + Thioredoxin (R02019, EC 1.17.4.1). Catalysed by ribonucleoside-diphosphate reductase alpha chain: BRPE67_ACDS23270, BRPE67_BCDS06440; ribonucleoside-diphosphate reductase beta chain: BRPE67_ACDS23240.
(4) dGDP <=> dGTP. ATP + dGDP <=> ADP + dGTP (R01857, EC 2.7.4.6). Catalysed by nucleoside-diphosphate kinase: ndk.
(5) New starting compound: CDP <=> dCDP. dCDP + Thioredoxin disulfide + H2O <=> Thioredoxin + CDP (R02024, EC 1.17.4.1). Catalysed by ribonucleoside-diphosphate reductase alpha chain: BRPE67_ACDS23270, BRPE67_BCDS06440; ribonucleoside-diphosphate reductase beta chain: BRPE67_ACDS23240.
(6) dCDP <=> dCTP. ATP + dCDP <=> ADP + dCTP (R02326, EC 2.7.4.6). Catalysed by nucleoside-diphosphate kinase: ndk.
(7) New starting compound: UDP <=> dUDP. dUDP + Thioredoxin disulfide + H2O <=> Thioredoxin + UDP (R02018, EC 1.17.4.1). Catalysed by ribonucleoside-diphosphate reductase alpha chain: BRPE67_ACDS23270, BRPE67_BCDS06440; ribonucleoside-diphosphate reductase beta chain: BRPE67_ACDS23240.
(8) dUDP <=> dUTP. ATP + dUDP <=> ADP + dUTP (R02331, EC 2.7.4.6). Catalysed by nucleoside-diphosphate kinase: ndk.

## NAD biosynthesis, aspartate => quinolinate => NAD (module M00115, complete in this genome)
(1) L-Aspartate <=> Iminoaspartate. L-Aspartate + Oxygen <=> Iminoaspartate + Hydrogen peroxide (R00481, EC 1.4.3.16). Catalysed by L-aspartate oxidase: BRPE67_ACDS05450. Alternatively: L-Aspartate + NAD+ <=> Iminoaspartate + NADH + H+ (R07410, EC 1.4.1.21). Catalysed by aspartate dehydrogenase: nadX (BRPE67_CCDS00790). Alternatively: L-Aspartate + NADP+ <=> Iminoaspartate + NADPH + H+ (R07407, EC 1.4.1.21). Catalysed by aspartate dehydrogenase: nadX.
(2) Iminoaspartate <=> Quinolinate. Quinolinate + 2 H2O + Orthophosphate <=> Iminoaspartate + Glycerone phosphate (R04292, EC 2.5.1.72). Catalysed by quinolinate synthase: nadA (BRPE67_ACDS05430).
(3) Quinolinate <=> Nicotinate D-ribonucleotide. Nicotinate D-ribonucleotide + Diphosphate + CO2 <=> Quinolinate + 5-Phospho-alpha-D-ribose 1-diphosphate (R03348, EC 2.4.2.19). Catalysed by nicotinate-nucleotide pyrophosphorylase (carboxylating): BRPE67_ACDS05440.
(4) Nicotinate D-ribonucleotide <=> Deamino-NAD+. ATP + Nicotinate D-ribonucleotide <=> Diphosphate + Deamino-NAD+ (R03005, EC 2.7.7.18). Catalysed by nicotinate-nucleotide adenylyltransferase: nadD (BRPE67_ACDS08310).
(5) Deamino-NAD+ <=> NAD+. ATP + Deamino-NAD+ + Ammonia <=> AMP + Diphosphate + NAD+ (R00189, EC 6.3.1.5). Catalysed by NAD+ synthase: nadE (BRPE67_BCDS06100), nadE (BRPE67_ECDS00500), nadE (BRPE67_ECDS00950). Alternatively: ATP + Deamino-NAD+ + L-Glutamine + H2O <=> AMP + Diphosphate + NAD+ + L-Glutamate (R00257, EC 6.3.5.1). Catalysed by NAD+ synthase (glutamine-hydrolysing): BRPE67_ACDS20750.

## Benzoate degradation, benzoate => catechol / methylbenzoate => methylcatechol (module M00551, complete in this genome)
(1) Benzoate <=> (1R,6S)-1,6-Dihydroxycyclohexa-2,4-diene-1-carboxylate. Benzoate + NADH + H+ + Oxygen <=> (1R,6S)-1,6-Dihydroxycyclohexa-2,4-diene-1-carboxylate + NAD+ (R05621, EC 1.14.12.10). Catalysed by benzoate/toluate 1,2-dioxygenase subunit alpha: BRPE67_DCDS03900; benzoate/toluate 1,2-dioxygenase subunit beta: BRPE67_DCDS03910; benzoate/toluate 1,2-dioxygenase reductase component: BRPE67_DCDS03920.
(2) (1R,6S)-1,6-Dihydroxycyclohexa-2,4-diene-1-carboxylate <=> Catechol. (1R,6S)-1,6-Dihydroxycyclohexa-2,4-diene-1-carboxylate + NAD+ <=> Catechol + NADH + CO2 + H+ (R00813, EC 1.3.1.25). Catalysed by dihydroxycyclohexadiene carboxylate dehydrogenase: BRPE67_DCDS03930.
(3) New starting compound: Toluate <=> cis-1,2-Dihydroxy-4-methylcyclohexa-3,5-diene-1-carboxylate. Toluate + Oxygen + NADH + H+ <=> cis-1,2-Dihydroxy-4-methylcyclohexa-3,5-diene-1-carboxylate + NAD+ (R05290, EC 1.14.12.-). Catalysed by benzoate/toluate 1,2-dioxygenase subunit alpha: BRPE67_DCDS03900; benzoate/toluate 1,2-dioxygenase subunit beta: BRPE67_DCDS03910; benzoate/toluate 1,2-dioxygenase reductase component: BRPE67_DCDS03920.
